MetaCyc:L-phenylalanine biosynthesis II in Arabidopsis thaliana
Subsystem of Model Exported from COBRA Toolbox (emilpaulitz/PCM), a genome-scale metabolic model of Arabidopsis thaliana. It holds 3 reactions and 3 genes.

- Chorismate <=> Prephenate in the chloroplast. Chorismate pyruvatemutase (EC 5.4.99.5), encoded by HYC85_005731. Rhea 13897, 13898; KEGG R01715; MetaNetX MNXR153200.
- Oxaloacetate + Arogenate <=> Aspartate + Prephenate in the chloroplast. L-arogenate:2-oxoglutarate aminotransferase (EC 2.6.1.57, 2.6.1.78), encoded by AAT [At2g22250]. Rhea 20445, 20446; KEGG R01731; MetaNetX MNXR147400. Imported from aragem model, gpr from Uniprot
- H+, proton + Arogenate => H2O, water + CO2, carbon dioxide + Phenylalanine in the chloroplast. AGN dehydratase (EC 4.2.1.91), encoded by HYC85_025151. Rhea 12536, 12537; KEGG R00691; MetaNetX MNXR95958.

Genes: HYC85_005731, HYC85_025151, AAT